Sphingolipid metabolism in Streptococcus equi subsp. equi (strain 4047)
Subsystem of Path2Models BMID000000140215, a genome-scale metabolic model of Streptococcus equi subsp. equi (strain 4047). It holds 3 reactions and 2 genes.
The model assigns no subsystems; reactions are grouped by the KEGG pathway of their KEGG reaction, so a group may be only a fragment of its pathway. Arrows are two-way because the pipeline did not curate directions.

- H2O + GM4 ⇌ H(+) + N-acetylneuraminate + D-galactosyl-N-acylsphingosine in the intracellular. Acylneuraminyl hydrolase (EC 3.2.1.18), encoded by SEQ_1612. KEGG R04018, R06147.
- H2O + lactosyl-N-acylsphingosine ⇌ beta-D-glucosyl-(1<->1)-ceramide + D-galactopyranose in the intracellular. R06099 (EC 3.2.1.23), encoded by SEQ_1682. KEGG R03355, R06099.
- H(+) + UDP + lactosyl-N-acylsphingosine ⇌ beta-D-glucosyl-(1<->1)-ceramide + UDP-alpha-D-galactose in the intracellular. UDP-galactose:beta-D-glucosyl-(1<->1)-ceramide beta-1,4-galactosyltransferase (EC 2.4.1.274, 2.4.1.275), encoded by SEQ_1682. KEGG R03354, R06276.

Genes: SEQ_1612, SEQ_1682